Cardiolipin Biosynthesis CL(i-12:0/i-19:0/i-13:0/i-18:0) (SMP0053462, PW054370)

Organism: Homo sapiens
Category: Disease

Summary
Cardiolipin (CL) is an important component of the inner mitochondrial membrane where it constitutes about 20% of the total lipid composition. It is essential for the optimal function of numerous enzymes that are involved in mitochondrial energy metabolism. (Wikipedia) Cardiolipin biosynthesis occurs mainly in the mitochondria, but there also exists an alternative synthesis route for CDP-diacylglycerol that takes place in the endoplasmic reticulum. This second route may supplement this pathway. All membrane-localized enzymes are coloured dark green in the image. First, dihydroxyacetone phosphate (or glycerone phosphate) from glycolysis is used by the cytosolic enzyme glycerol-3-phosphate dehydrogenase [NAD(+)] to synthesize sn-glycerol 3-phosphate. Second, the mitochondrial outer membrane enzyme glycerol-3-phosphate acyltransferase esterifies an acyl-group to the sn-1 position of sn-glycerol 3-phosphate to form 1-acyl-sn-glycerol 3-phosphate (lysophosphatidic acid or LPA). Third, the enzyme 1-acyl-sn-glycerol-3-phosphate acyltransferase converts LPA into phosphatidic acid (PA or 1,2-diacyl-sn-glycerol 3-phosphate) by esterifying an acyl-group to the sn-2 position of the glycerol backbone. PA is then transferred to the inner mitochondrial membrane to continue cardiolipin synthesis. Fourth, magnesium-dependent phosphatidate cytidylyltransferase catalyzes the conversion of PA into CDP-diacylglycerol. Fifth, CDP-diacylglycerol--glycerol-3-phosphate 3-phosphatidyltransferase synthesizes phosphatidylglycerophosphate (PGP). Sixth, phosphatidylglycerophosphatase and protein-tyrosine phosphatase dephosphorylates PGP to form phosphatidylglycerol (PG). Last, cardiolipin synthase catalyzes the synthesis of cardiolipin by transferring a phosphatidyl group from a second CDP-diacylglycerol to PG. It requires a divalent metal cation cofactor. Newly synthesized cardiolipins undergo remodeling, a process carried out by the enzyme tafazzin. A mutated tafazzin gene disrupts this post-synthetic remodeling and causes Barth syndrome (BTHS), an X-linked human disease (PMID: 16973164). BTHS patients seem to lack acyl specificity and consequently, many potential cardiolipin species can exist (PMID: 16226238).

Reactions and transport
1. NADH + Dihydroxyacetone phosphate + Hydrogen Ion => NAD + Glycerol 3-phosphate; enzyme: Glycerol-3-phosphate dehydrogenase [NAD(+)], cytoplasmic (GPD1)
2. Isododecanoyl-CoA + Glycerol 3-phosphate => Coenzyme A + LPA(i-12:0/0:0); enzyme: Glycerol-3-phosphate acyltransferase 1, mitochondrial (GPAM)
3. LPA(i-12:0/0:0) + Isononadecanoyl-CoA => Coenzyme A + PA(i-12:0/i-19:0); enzyme: 1-acyl-sn-glycerol-3-phosphate acyltransferase epsilon (AGPAT5)
4. Cytidine triphosphate + PA(i-12:0/i-19:0) => CDP-DG(i-12:0/i-19:0) + Pyrophosphate; enzyme: Phosphatidate cytidylyltransferase 2 (CDS2); EC 2.7.7.41
5. CDP-DG(i-12:0/i-19:0) + Glycerol 3-phosphate => Cytidine monophosphate + PGP(i-12:0/i-19:0); enzyme: CDP-diacylglycerol--glycerol-3-phosphate 3-phosphatidyltransferase, mitochondrial (PGS1); EC 2.7.8.5
6. Water + PGP(i-12:0/i-19:0) => PG(i-12:0/i-19:0) + Phosphate; enzyme: Phosphatidylglycerophosphatase and protein-tyrosine phosphatase 1 (PTPMT1)
7. CDP-DG(i-13:0/i-18:0) + PG(i-12:0/i-19:0) => Cytidine monophosphate + CL(i-12:0/i-19:0/i-13:0/i-18:0); enzyme: Cardiolipin synthase (CRLS1)

Linked pathways
Glycolysis via Dihydroxyacetone phosphate

Proteins
Phosphatidate cytidylyltransferase 2 (CDS2, O95674); Cardiolipin synthase (CRLS1, Q9UJA2); CDP-diacylglycerol--glycerol-3-phosphate 3-phosphatidyltransferase, mitochondrial (PGS1, Q32NB8); Glycerol-3-phosphate acyltransferase 1, mitochondrial (GPAM, Q9HCL2); Glycerol-3-phosphate dehydrogenase [NAD(+)], cytoplasmic (GPD1, P21695); Phosphatidylglycerophosphatase and protein-tyrosine phosphatase 1 (PTPMT1, Q8WUK0); 1-acyl-sn-glycerol-3-phosphate acyltransferase epsilon (AGPAT5, Q9NUQ2)

Metabolites
CDP-DG(i-12:0/i-19:0); CDP-DG(i-13:0/i-18:0); CL(i-12:0/i-19:0/i-13:0/i-18:0); Coenzyme A; Cytidine monophosphate; Cytidine triphosphate; Dihydroxyacetone phosphate; Glycerol 3-phosphate; Hydrogen Ion; Isododecanoyl-CoA; Isononadecanoyl-CoA; LPA(i-12:0/0:0); NAD; NADH; PA(i-12:0/i-19:0); PG(i-12:0/i-19:0); PGP(i-12:0/i-19:0); Phosphate; Pyrophosphate; Water

References
PMID 16678169, PMID 21173190, PMID 22409430, PMID 18238778, PMID 16460752, PMID 24549054, PMID 7772607, PMID 14702039, PMID 17974005